# Phosphatidylethanolamine Biosynthesis PE(22:6(4Z,7Z,10Z,12E,16Z,19Z)-OH(14)/18:0) (SMP0127588, PW129207)

Organism: Homo sapiens
Category: Metabolic

## Summary
Phosphatidylethanolamines (PE) are a class of phospholipids that incorporate a phosphoric acid headgroup into a diacylglycerol backbone. They are the second most abundant phospholipid in eukaryotic cell membranes, and contrary to phosphatidylcholine, it is concentrated with phosphatidylserine in the cell membrane's inner leaflet. In Homo sapiens, there exist two phosphatidylethanolamine biosynthesis pathways. In the visualization, all enzymes that are dark green in colour are membrane-localized. The first pathway synthesizes phosphatidylethanolamine from ethanolamine via the Kennedy pathway. First, the cytosol-localized enzyme choline/ethanolamine kinase catalyzes the conversion of choline into phosphocholine. Second, choline-phosphate cytidylyltransferase, localized to the endoplasmic reticulum membrane, catalyzes the conversion of phosphocholine to CDP-choline. Last, choline/ethanolaminephosphotransferase catalyzes phosphatidylcholine biosynthesis from CDP-choline. It requires either magnesium or manganese ions as cofactors. Phosphatidylethanolamine is also synthesized from phosphatidylserine at the mitochondrial inner membrane by phosphatidylserine decarboxylase. Phosphatidylserine, itself, is synthesized using a base-exchange reaction with phosphatidylcholine. This reaction is catalyzed by phosphatidylserine synthase which is located in the endoplasmic reticulum membrane.

## Reactions among these elements
1. Ethanolamine + Adenosine triphosphate => O-Phosphoethanolamine + Adenosine diphosphate + Hydrogen Ion; enzyme: Choline/ethanolamine kinase (CHKA)
2. Cytidine triphosphate + O-Phosphoethanolamine => Pyrophosphate + CDP-ethanolamine; enzyme: Ethanolamine-phosphate cytidylyltransferase (PCYT2)

## Proteins
Choline/ethanolamine kinase (CHKB, Q9Y259); Ethanolamine-phosphate cytidylyltransferase (PCYT2, Q99447); PhosphatidylSerine SYnthase; Choline/EthanolaminePhosphoTransferase

## Genes in the diagram
CHKA, PTDSS1, PISD, CEPT1

## Metabolites
Adenosine diphosphate; Adenosine triphosphate; Carbon dioxide; CDP-ethanolamine; Choline; Cytidine monophosphate; Cytidine triphosphate; Ethanolamine; Hydrogen Ion; L-Serine; O-Phosphoethanolamine; Phosphatidylcholine; Pyrophosphate

## References
PMID 22791820, PMID 10893425, PMID 19915674, PMID 1618328, PMID 16554811, PMID 15489334, PMID 9083101, PMID 14702039